# Ascorbate and aldarate metabolism - Paenibacillus mucilaginosus 3016
KEGG pathway pmq00053
Organism: Paenibacillus mucilaginosus 3016 (Prokaryotes > Bacteria > Bacilli > Paenibacillus)
Projected from a reference pathway through KEGG orthologs, so not all of it need apply to this organism.
Class: Metabolism > Carbohydrate metabolism

## Reactions
* UDP-glucose => UDP-glucuronate. UDP-glucose + H2O + 2 NAD+ <=> UDP-glucuronate + 2 NADH + 2 H+ (R00286, EC 1.1.1.22). Catalysed by UDPglucose 6-dehydrogenase: PM3016_6347, PM3016_846.
* beta-D-Glucuronoside => D-Glucuronate. H2O + beta-D-Glucuronoside <=> D-Glucuronate + Alcohol (R01478, EC 3.2.1.31). Catalysed by beta-glucuronidase: PM3016_2029, PM3016_3523, PM3016_3661, PM3016_3701.
* L-Ribulose 5-phosphate <=> D-Xylulose 5-phosphate (R05850, EC 5.1.3.4). Catalysed by L-ribulose-5-phosphate 4-epimerase: PM3016_1800.
* D-Glucuronolactone <=> D-Glucarate. D-Glucuronolactone + NAD+ + 2 H2O <=> D-Glucarate + NADH + H+ (R02957, EC 1.2.1.3). Catalysed by aldehyde dehydrogenase (NAD+): PM3016_1303, PM3016_2846.
* 2,5-Dioxopentanoate <=> 2-Oxoglutarate. 2,5-Dioxopentanoate + NADP+ + H2O <=> 2-Oxoglutarate + NADPH + H+ (R00264, EC 1.2.1.3). Catalysed by aldehyde dehydrogenase (NAD+): PM3016_1303, PM3016_2846.
* D-Galacturonate => D-Galactaro-1,5-lactone. D-Galacturonate + NAD+ <=> D-Galactaro-1,5-lactone + NADH + H+ (R10841, EC 1.1.1.203). Catalysed by uronate dehydrogenase: PM3016_238.
* 2-Dehydro-3-deoxy-D-xylonate <=> 2,5-Dioxopentanoate. 2-Dehydro-3-deoxy-D-xylonate <=> 2,5-Dioxopentanoate + H2O (R09186, EC 4.2.1.141). Catalysed by 2-dehydro-3-deoxy-D-arabinonate dehydratase: PM3016_2383.
